One subsystem of iPC815 (BioModels BIOMD0000001082), a genome-scale metabolic model of an unnamed organism: 3 reactions and 3 genes.
The model assigns no subsystems; reactions are grouped by the KEGG pathway of their KEGG reaction, so a group may be only a fragment of its pathway.

reaction | equation | compartment | EC | gene rule | PMID
8-amino-7-oxononanoate synthase | L-Alanine + H+ + Pimeloyl-CoA <-> 8-Amino-7-oxononanoate + CO2 + CoA | cytosol | 2.3.1.47 | bioF [YPO1152] | -
Adenosylmethionine-8-amino-7-oxononanoate transaminase | 8-Amino-7-oxononanoate + S-Adenosyl-L-methionine <-> S-Adenosyl-4-methylthio-2-oxobutanoate + 7,8-Diaminononanoate | cytosol | 2.6.1.62 | bioA [YPO1150] | -
Biotin sulfoxide reductase | D-biotin d-sulfoxide + H+ + NADPH -> Biotin + H2O + NADP+ | cytosol | 1.-.-.- | bisC [YPO0794] | -

Subsystem: Biotin metabolism